One subsystem of GCA_010669225.1 (dienerlab/2026_strain_course), a genome-scale metabolic model of an organism or community that the file does not name: 6 reactions and 5 genes.

1. 2-iminopropanoate deaminase, EC 3.5.99.10
   H2O + 2-iminiopropanoate -> Pyruvate + NH3  (cytosol)

2. L-serine ammonia-lyase, EC 4.3.1.19
   L-Serine -> Pyruvate + NH3  (cytosol)
   Genes: CP048627_1_2102 and CP048627_1_2103

3. L-Serine hydro-lyase (deaminating), EC 4.3.1.17
   L-Serine <-> H2O + Dehydroalanine  (cytosol)
   Genes: CP048627_1_2102 and CP048627_1_2103

4. 2-Aminoacrylate aminohydrolase, EC 4.3.1.17
   H2O + Dehydroalanine -> Pyruvate + NH3  (cytosol)
   Genes: CP048627_1_2102 and CP048627_1_2103

5. 5,10-Methylenetetrahydrofolate:glycine hydroxymethyltransferase, EC 2.1.2.1
   H2O + Glycine + 5-10-Methylenetetrahydrofolate <-> L-Serine + Tetrahydrofolate  (cytosol)
   Genes: CP048627_1_145 or CP048627_1_1896 or CP048627_1_961

6. 5,10-methylenetetrahydromethanopterin:glycine hydroxymethyltransferase, EC 2.1.2.1
   L-Serine + H4MPT -> H2O + Glycine + 5,10-Methylenetetrahydromethanopterin  (cytosol)
   Genes: CP048627_1_145 or CP048627_1_1896 or CP048627_1_961 Closed in the default model.

Subsystem: glycine betaine degradation I